1307427.5 (emmamglass/Bacterial_Pathogens_GENRE_Database): D-Glutamine and D-glutamate metabolism
Organism: Fusobacterium vincentii ChDC F8
4 reactions and 5 genes.
The model file names no subsystems; reactions are grouped by the subsystem or pathway that their identifiers have in BiGG, VMH, KEGG or MetaCyc, so a group may be only a fragment of its pathway.
The model names genes by KEGG entries, such as fnc:HMPREF0946_01955. These are probably homologs, not this organism's own genes.

1. Glutamate Racemase (rxn00193_c), EC 5.1.1.3
   L-Glutamate <=> D-Glutamate  (cytosol)
   Genes: fnc:HMPREF0946_01955 or fnc:HMPREF0946_00607

2. UDP-N-acetylmuramoyl-L-alanine:D-glutamate ligase(ADP-forming) (rxn02008_c), EC 6.3.2.9
   UDP-N-acetylmuramoyl-L-alanine + ATP + D-Glutamate => UDP-N-acetylmuramoyl-L-alanyl-D-glutamate + ADP + Phosphate + H+  (cytosol)
   Genes: fnt:HMPREF0405_00265

3. D-Glutamine amidohydrolase (rxn01153_c), EC 3.5.1.2, 3.5.1.35, 3.5.1.38
   D-Glutamine + H2O => NH3 + D-Glutamate  (cytosol)
   Genes: fnc:HMPREF0946_01413

4. UDP-N-acetylmuramate:L-alanine ligase (ADP-forming) (rxn02286_c), EC 6.3.2.8
   ATP + L-Alanine + UDP-MurNAc => UDP-N-acetylmuramoyl-L-alanine + ADP + Phosphate + H+  (cytosol)
   Genes: fnt:HMPREF0405_00267